AGORA2 Escherichia coli E24377A, a genome-scale metabolic model of Escherichia coli E24377A: subsystems with one or two reactions

- ATP + Dimethylallyl diphosphate + H+ <-> Isopentenyladenosine-5-triphosphate + Diphosphate in the cytosol. 2-Isopentenyl-diphosphate:ATP delta2-isopentenyltransferase, encoded by WP_000764731.1 or ECE24377A_RS19865.
- ADP + Dimethylallyl diphosphate + H+ <-> Isopnetenyladenosine-5-diphosphate + Diphosphate in the cytosol. 2-Isopentenyl-diphosphate:ADP delta2-isopentenyltransferase, encoded by WP_000764731.1 or ECE24377A_RS19865.
Subsystem: Zeatin biosynthesis

- (Hydroxymethylphenyl)succinyl-CoA + NAD+ <-> Benzoylsuccinyl-CoA + H+ + NADH in the cytosol. (3S)-3-Hydroxyacyl-CoA:NAD+ oxidoreductase, encoded by ECE24377A_RS14790 or ECE24377A_RS09910 or ECE24377A_RS23310.
- 4-Methylmuconolactone <-> 3-Methylmuconolactone in the cytosol. 4-Carboxymethyl-4-methylbut-2-en-1,4-olide methylmutase, encoded by WP_001295318.1.
Subsystem: Toluene degradation

- 3-hydroxypropanoyl-CoA(4-) <-> H2O + acryloyl-CoA(4-) in the cytosol. 3-Hydroxypropionyl-CoA hydro-lyase, encoded by (ECE24377A_RS23310 or ECE24377A_RS14790) or (ECE24377A_RS11960 or WP_001069467.1).
Subsystem: Carbon fixation pathways in prokaryotes

- 2-Aminobut-2-enoate + H2O <-> 2-Oxobutanoate + Ammonium in the cytosol. 2-Aminobut-2-enoate aminohydrolase (spontaneous), encoded by ECE24377A_RS12300.
Subsystem: Glycine, serine and threonine metabolism

- Biuret + H2O <-> Allophanate + Ammonium in the cytosol. biuret amidohydrolase, encoded by ECE24377A_RS00245 or ECE24377A_RS20400 or WP_000115001.1 or WP_000114984.1.
- Biuret + H2O + H+ <-> CO2 + Ammonium + Urea in the cytosol. Biuret amidohydrolase, encoded by ECE24377A_RS00245 or WP_000115001.1 or ECE24377A_RS20400 or WP_000114984.1.
Subsystem: Atrazine degradation

- Benzamide [extracellular space] <-> Benzamide [periplasm]. Benzamide diffusion extracellular to periplasm, no gene assigned.
Subsystem: Transport, extracellular

- (3S)-Citryl-CoA <-> Acetyl-CoA + H+ + Oxaloacetate in the cytosol. (3S)-citryl-CoA oxaloacetate-lyase (acetyl-CoA-forming), encoded by ECE24377A_RS07585 or WP_000478706.1.
Subsystem: C5-branched dibasic acid metabolism

- 25(S)-trihydroxycoprostanoyl-CoA + NAD+ <-> 3a,7a-Dihydroxy-5b-24-oxocholestanoyl-CoA + H+ + NADH in the cytosol. 3alpha,7alpha,24-trihydroxy-5beta-cholestanoyl-CoA oxidoreductase (NAD), encoded by ECE24377A_RS23310 or ECE24377A_RS09910 or ECE24377A_RS14790.
- 11-deoxycorticosterone <-> 20-Hydroxy-3-oxopregn-4-en-21-al in the cytosol. 11-Deoxycorticosterone ketol-isomerase, encoded by ECE24377A_RS17175 or WP_000724150.1.
Subsystem: Steroid metabolism

- H2O + Isochorismate -> 2,3-Dihydro-2,3-dihydroxybenzoate + Pyruvate in the cytosol. isochorismatase (EC 3.3.2.1), encoded by ECE24377A_RS04575 or WP_001007142.1.
- 2,3-Dihydro-2,3-dihydroxybenzoate + NAD+ <-> 2,3-Dihydroxybenzoate + H+ + NADH in the cytosol. 2,3-dihydro-2,3-dihydroxybenzoate dehydrogenase (EC 1.3.1.28), encoded by ECE24377A_RS04580.
Subsystem: Biosynthesis of siderophore group nonribosomal peptides

- CDP-4-dehydro-3-6-dideoxy-D-glucose + H2O + NAD+ <-> CDP-4-dehydro-6-deoxy-D-glucose + H+ + NADH in the cytosol. CDP-4-dehydro-3,6-dideoxy-D-glucose:NAD+ 3-oxydoreductase, encoded by WP_000643324.1.
- CDP-4-dehydro-3-6-dideoxy-D-glucose + H2O + NADP+ <-> CDP-4-dehydro-6-deoxy-D-glucose + H+ + NADPH in the cytosol. CDP-4-dehydro-3,6-dideoxy-D-glucose:NADP+ 3-oxydoreductase, encoded by WP_000643324.1.
Subsystem: Polyketide sugar unit biosynthesis

- 2,3-Dimethylmalate <-> Propionate + Pyruvate in the cytosol. 2,3-Dimethylmalate pyruvate-lyase, encoded by WP_000639996.1.
Subsystem: Nicotine degradation

- FAD + H2O + trimethylamine -> FADH2 + H+ + Trimethylamine N-oxide in the cytosol. NADH:trimethylamine-N-oxide oxidoreductase, irreversible, encoded by ECE24377A_RS07065 or ECE24377A_RS12070.
- 2 H+ + NADH + Trimethylamine N-oxide -> H2O + NAD+ + trimethylamine in the cytosol. NADH:trimethylamine-N-oxide oxidorductase, irreversible, encoded by ECE24377A_RS12070 or ECE24377A_RS07065.
Subsystem: Primary amine metabolism

- 2-Oxoglutarate + Gibberellin A9 + O2 <-> CO2 + Gibberellin A4 + Succinate in the cytosol. (Gibberellin-9),2-oxoglutarate:oxygen oxidoreductase (3beta-hydroxylating), encoded by WP_000004029.1.
- 2-Oxoglutarate + Gibberellin 20 + O2 -> CO2 + Gibberellin 1 + Succinate in the cytosol. (Gibberellin-20),2-oxoglutarate:oxygen oxidoreductase (3beta-hydroxylating), encoded by WP_000004029.1.
Subsystem: Diterpenoid biosynthesis

- H2O + Lactulose -> D-Fructose + D-Galactose in the cytosol. B-galactosidase (Lactulose), encoded by 331111.12.3812_12.peg or 331111.12.682_12.peg.
Subsystem: Heparan sulfate degradation

- L-Glutamyl-tRNA(Glu) + H+ + NADPH -> L-Glutamate 1-semialdehyde + NADP+ + tRNA (Glu) in the cytosol. glutamyl-tRNA reductase (EC 1.2.1.70), encoded by ECE24377A_RS08325 or WP_000173200.1.
- ATP + L-glutamate + tRNA (Glu) -> AMP + L-Glutamyl-tRNA(Glu) + Diphosphate in the cytosol. Glutamyl-tRNA synthetase (EC 6.1.1.17), encoded by ECE24377A_RS15030.
Subsystem: tRNA Charging

- Mercury + NADP+ <-> H+ + Hg2+ + NADPH in the cytosol. Hg:NADP+ oxidoreductase, encoded by ECE24377A_RS13100.
Subsystem: Inorganic ion metabolism

- gibberellin A1(1-) + H2O -> GA2 + D-Galactose in the cytosol. Beta-Galactosidase (EC 3.2.1.23), encoded by ECE24377A_RS03410 or WP_000177919.1.
Subsystem: Glycosphingolipid metabolism

- 5(S)-HPETE(1-) + 2 Reduced glutathione -> 5(S)-HETE + Oxidized glutathione + H2O in the cytosol. Glutathione Peroxidase (EC 1.11.1.9), encoded by ECE24377A_RS11185 or WP_001154187.1.
Subsystem: Arachidonic acid metabolism

- L-cysteate(1-) + H+ -> CO2 + Taurine in the cytosol. 3-Sulfoalanine Carboxy-Lyase (EC 4.1.1.15, 4.1.1.29), encoded by WP_001295380.1 or WP_000978647.1.
- L-arginine + Taurine <-> Ornithine + Taurocyamine in the cytosol. L-arginine:taurine amidinotransferase, encoded by ECE24377A_RS23900 or ECE24377A_RS15290 or ECE24377A_RS05990 or ECE24377A_RS01685.
Subsystem: Taurine and hypotaurine metabolism

- Protein serine <-> [Protein]-D-serine in the cytosol. [Protein]-L-serine epimerase, encoded by WP_000201827.1 or ECE24377A_RS24010.
- ATP + Protein histidine -> ADP + H+ + Protein N-pros-phosphohistidine in the cytosol. ATP:protein-L-histidine N(pi)-phosphotransferase, encoded by ECE24377A_RS19545 or ECE24377A_RS14570 or WP_000095707.1.
Subsystem: Histone phosphorylation

- cis-2-Methyl-5-isopropylhexa-2,5-dienal + H2O + NAD+ <-> cis-2-Methyl-5-isopropylhexa-2,5-dienoic acid + 2 H+ + NADH in the cytosol. cis-2-Methyl-5-isopropylhexa-2,5-dienal dehydrogenase, encoded by WP_001289165.1 or ECE24377A_RS21090 or WP_000799956.1.
- H2O + NAD+ + trans-2-Methyl-5-isopropylhexa-2,5-dienal <-> 2 H+ + NADH + trans-2-Methyl-5-isopropylhexa-2,5-dienoic acid in the cytosol. trans-2-Methyl-5-isopropylhexa-2,5-dienal dehydrogenase, encoded by WP_001289165.1 or WP_000799956.1 or ECE24377A_RS21090.
Subsystem: Limonene and pinene degradation

- 2-Methylnaphthalene + Fumarate -> Naphthyl-2-methyl-succinic acid in the cytosol. Spore photoproduct lyase (EC 4.1.99.-), encoded by WP_001076997.1.
- Naphthyl-2-methyl-succinic acid + Succinyl-CoA <-> Naphthyl-2-methyl-succinyl-CoA + Succinate in the cytosol. Acetyl-CoA:acetoacetyl-CoA transferase, alpha subunit (EC 2.8.3.8) (EC 2.8.3.-), encoded by ECE24377A_RS11095 and ECE24377A_RS11095.
Subsystem: Naphthalene degradation

- Ornithine <-> D-ornithinium(1+) in the cytosol. Ornithine racemase, encoded by ECE24377A_RS14790 or ECE24377A_RS23310.
Subsystem: D-Arginine and D-ornithine metabolism

- (Z)-Phenylacetaldehyde oxime <-> Benzyl cyanide + H2O in the cytosol. (Z)-phenylacetaldehyde-oxime hydro-lyase, encoded by WP_000197840.1 or ECE24377A_RS08220 or WP_001147334.1 or ECE24377A_RS24475.
Subsystem: Cyanoamino acid metabolism

- H2O + pantetheine -> cysteaminium + (R)-Pantothenate in the cytosol. (R)-Pantetheine Amidohydrolase (EC 3.5.1.92), encoded by WP_000368492.1 or ECE24377A_RS11370.
- N-[(R)-pantothenoyl]-L-cysteinate + ATP <-> N-((R)-4-Phosphopantothenoyl)-L-cysteine + ADP + H+ in the cytosol. ATP:Pantothenate 4-Phosphotransferase (EC 2.7.1.33), encoded by ECE24377A_RS24045.
Subsystem: CoA catabolism

- H2O + Diphosphate -> H+ + 2 phosphate in the cytosol. Inorganic Diphosphatase (EC 3.6.1.1), encoded by ECE24377A_RS25390 or WP_000055072.1.
Subsystem: Oxidative phosphorylation

- ATP + Lipoate <-> lipoyl-AMP(1-) + Diphosphate in the cytosol. RE1944 (EC 2.3.1.65), encoded by ECE24377A_RS26330 or ECE24377A_RS26335.
Subsystem: Lipoate metabolism

- H2O + Sedoheptulose 1,7-bisphosphate -> phosphate + Sedoheptulose 7-phosphate in the cytosol. Sedoheptulose 1,7-bisphosphate 1-phosphohydrolase, encoded by ECE24377A_RS13195.
Subsystem: Carbon fixation in photosynthetic organisms

- S-Adenosyl-L-methionine + Phospholipid olefinic fatty acid <-> S-Adenosyl-L-homocysteine + H+ + Phospholipid methylene fatty acid in the cytosol. S-Adenosyl-L-methionine:unsaturated-phospholipid methyltransferase, encoded by ECE24377A_RS23255.
Subsystem: Isoquinoline alkaloid biosynthesis

- H2O + Se-Adenosylselenohomocysteine -> Adenosine + Selenohomocysteine in the cytosol. Se-Adenosylselenohomocysteine Hydrolase (EC 3.3.1.1), encoded by WP_001007142.1.
- ATP + H2O + Selenide -> AMP + phosphate + Selenophosphate in the cytosol. Selenophosphate Synthase (EC 2.7.9.3), encoded by ECE24377A_RS11470 or (WP_001297658.1 or WP_000371928.1).
Subsystem: Selenoamino acid metabolism

- NAD+ + 5beta-cholestane-3alpha,7alpha,26-triol <-> H+ + NADH + 3alpha,7alpha-dihydroxy-5beta-cholestan-26-al in the cytosol. Alcohol Dehydrogenase Bile Acid Biosynthesis, encoded by ECE24377A_RS21940 or WP_001443420.1 or ECE24377A_RS25575 or ECE24377A_RS08490 or WP_001594701.1 or ECE24377A_RS03325 or ECE24377A_RS09875.
Subsystem: Bile acid synthesis